Exchange and demand reactions in Microcystis aeruginosa TAIHU98
Subsystem of Microcystis_aeruginosa_TAIHU98_net_KBase_model (jackmeersman/ComputationalBiologyResearch), a genome-scale metabolic model of Microcystis aeruginosa TAIHU98. It holds 73 reactions.

Boundary reactions, extracellular_0, both ways: Pb; L-alanylglycine; ala-L-Thr-L; ala-L-glu-L; Cd2+; H2O; L-Glutamate; Na+; H+; Ca2+; Cu2+; L-Leucine; Cys-Gly; NH3; hexanesulfonate; Fe2+; Gly-Met; Phosphate; Zn2+; ala-L-asp-L; ethanesulfonate; Taurine; Gly-Phe; Spermidine; Gly-Cys; Putrescine; Gly-Gln; Citrate; fe3; Mg; K+; L-Lactate; Arsenate; Isethionate; butanesulfonate; BET; Gly-Tyr; Sulfate; L-Proline; Co2+; Cl-; Hg2+; Ala-Leu; L-Cysteate; gly-asp-L; Fe(III)dicitrate; MOPS; Sulfoacetate; gly-pro-L; H2S2O3; Gly-Leu; L-Isoleucine; BIOT; Mn2+; O2; gly-glu-L; methanesulfonate; Ala-Gln; Arsenite; L-Glutamine; met-L-ala-L; L-Valine; gly-asn-L; Ala-His; CO2; Folate; Thiamine phosphate; ocdca; meso-2,6-Diaminopimelate; 4-Hydroxybenzoate; Myristic acid.
Boundary reactions, cytosol_0, both ways: glycogen(n-1); Biomass.